Pathway: Tyrosine metabolism - Bacillus subtilis subsp. subtilis RO-NN-1
KEGG pathway bsr00350
Organism: Bacillus subtilis subsp. subtilis RO-NN-1 (Prokaryotes > Bacteria > Bacilli > Bacillus)
Projected from a reference pathway through KEGG orthologs, so not all of it need apply to this organism.
Class: Metabolism > Amino acid metabolism

Reactions
* L-Tyrosine <=> 3-(4-Hydroxyphenyl)pyruvate. L-Tyrosine + 2-Oxoglutarate <=> 3-(4-Hydroxyphenyl)pyruvate + L-Glutamate (R00734, EC 2.6.1.1, 2.6.1.9). Catalysed by aspartate aminotransferase: aspB (I33_2297); histidinol-phosphate aminotransferase: hisC (I33_2322); aspartate aminotransferase: I33_1085.
* L-Tyrosine => 3-(4-Hydroxyphenyl)pyruvate. L-Tyrosine + H2O + Oxygen <=> 3-(4-Hydroxyphenyl)pyruvate + Ammonia + Hydrogen peroxide (R00729, EC 1.4.3.2). Catalysed by L-amino-acid oxidase: I33_2136.
* Tyramine => 4-Hydroxyphenylacetaldehyde. Tyramine + H2O + Oxygen <=> 4-Hydroxyphenylacetaldehyde + Ammonia + Hydrogen peroxide (R02382, EC 1.4.3.4). Catalysed by monoamine oxidase: I33_2136.
* 4-Hydroxyphenylacetate => 3,4-Dihydroxyphenylacetate. 4-Hydroxyphenylacetate + Oxygen + NADH + H+ <=> 3,4-Dihydroxyphenylacetate + NAD+ + H2O (R02698, EC 1.14.14.9). Catalysed by 4-hydroxyphenylacetate 3-monooxygenase: hpaB (I33_2090).
* Succinate semialdehyde => Succinate. Succinate semialdehyde + NAD+ + H2O <=> Succinate + NADH + H+ (R00713, EC 1.2.1.16). Catalysed by succinate-semialdehyde dehydrogenase / glutarate-semialdehyde dehydrogenase: I33_0448.
* Succinate semialdehyde => Succinate. Succinate semialdehyde + NADP+ + H2O <=> Succinate + NADPH + H+ (R00714, EC 1.2.1.16, 1.2.1.79). Catalysed by succinate-semialdehyde dehydrogenase / glutarate-semialdehyde dehydrogenase: I33_0448.
* Dopamine => 3,4-Dihydroxyphenylacetaldehyde. Dopamine + H2O + Oxygen <=> 3,4-Dihydroxyphenylacetaldehyde + Ammonia + Hydrogen peroxide (R04300, EC 1.4.3.4). Catalysed by monoamine oxidase: I33_2136.
* 3-Methoxytyramine => 3-Methoxy-4-hydroxyphenylacetaldehyde. 3-Methoxytyramine + H2O + Oxygen <=> 3-Methoxy-4-hydroxyphenylacetaldehyde + Hydrogen peroxide + Ammonia (R04890, EC 1.4.3.4). Catalysed by monoamine oxidase: I33_2136.
* L-Noradrenaline => 3,4-Dihydroxymandelaldehyde. L-Noradrenaline + H2O + Oxygen <=> 3,4-Dihydroxymandelaldehyde + Ammonia + Hydrogen peroxide (R02532, EC 1.4.3.4). Catalysed by monoamine oxidase: I33_2136.
* L-Normetanephrine => 3-Methoxy-4-hydroxyphenylglycolaldehyde. L-Normetanephrine + H2O + Oxygen <=> 3-Methoxy-4-hydroxyphenylglycolaldehyde + Ammonia + Hydrogen peroxide (R04893, EC 1.4.3.4). Catalysed by monoamine oxidase: I33_2136.
* L-Adrenaline => 3,4-Dihydroxymandelaldehyde. L-Adrenaline + H2O + Oxygen <=> 3,4-Dihydroxymandelaldehyde + Methylamine + Hydrogen peroxide (R02919, EC 1.4.3.4). Catalysed by monoamine oxidase: I33_2136.
* L-Metanephrine => 3-Methoxy-4-hydroxyphenylglycolaldehyde. L-Metanephrine + H2O + Oxygen <=> 3-Methoxy-4-hydroxyphenylglycolaldehyde + Hydrogen peroxide + Methylamine (R04894, EC 1.4.3.4). Catalysed by monoamine oxidase: I33_2136.
* 3-Hydroxyphenylacetate => 3,4-Dihydroxyphenylacetate. 3-Hydroxyphenylacetate + Oxygen + NADH + H+ <=> 3,4-Dihydroxyphenylacetate + NAD+ + H2O (R03299, EC 1.14.14.9). Catalysed by 4-hydroxyphenylacetate 3-monooxygenase: hpaB.
* 3,4-Dihydroxyphenylethyleneglycol <=> 3,4-Dihydroxymandelaldehyde. 3,4-Dihydroxyphenylethyleneglycol + NAD+ <=> 3,4-Dihydroxymandelaldehyde + NADH + H+ (R04880, EC 1.1.1.1). Catalysed by S-(hydroxymethyl)glutathione dehydrogenase / alcohol dehydrogenase: adhB (I33_2738).

Compounds on the reference map, across all species
Pyruvate; Succinate; L-Tyrosine; Fumarate; Phenol; Acetoacetate; Succinate semialdehyde; 3,4-Dihydroxy-L-phenylalanine; Tyramine; Hydroquinone; Homogentisate; L-Noradrenaline; 2,5-Dihydroxybenzoate; 4-Hydroxyphenylacetate; L-Adrenaline; 4-Coumarate; Dopaquinone; 4-Maleylacetoacetate; 3,5-Diiodo-L-tyrosine; 4-Fumarylacetoacetate; 3,4-Dihydroxyphenylacetate; 3-(4-Hydroxyphenyl)pyruvate; Maleic acid; L-Dopachrome; Thyroxine; Rosmarinate; Maleylpyruvate; N-Methyltyramine; Triiodothyronine; 3-Fumarylpyruvate; 3-Iodo-L-tyrosine; 2-Oxohept-3-enedioate; 4-Chlorophenylacetate; Dopamine; 4-Hydroxyphenylacetaldehyde; (R)-3-(4-Hydroxyphenyl)lactate; 3,4-Dihydroxyphenylacetaldehyde; 3-(3,4-Dihydroxyphenyl)pyruvate; 5-Carboxy-2-oxohept-3-enedioate; 5,6-Dihydroxyindole-2-carboxylate; 5-Carboxymethyl-2-hydroxymuconate; 3-Amino-3-(4-hydroxyphenyl)propanoate; 2-Hydroxy-5-carboxymethylmuconate semialdehyde; 4-(L-Alanin-3-yl)-2-hydroxy-cis,cis-muconate 6-semialdehyde; 5-(L-Alanin-3-yl)-2-hydroxy-cis,cis-muconate 6-semialdehyde; 4-Hydroxyphenylacetyl-CoA; 2-Hydroxy-3-(4-hydroxyphenyl)propenoate; 3,4-Dihydroxyphenylethyleneglycol; 3,4-Dihydroxymandelaldehyde; 5,6-Dihydroxyindole; Indole-5,6-quinone; 3,4-Dihydroxymandelate; 3-Methoxy-4-hydroxyphenylacetaldehyde; Homovanillate; 3-Methoxy-4-hydroxyphenylglycolaldehyde; 3-Methoxy-4-hydroxymandelate; Gentisate aldehyde; 3-Methoxytyramine; L-Metanephrine; L-Normetanephrine; 3-Hydroxyphenylacetate; 3-Methoxy-4-hydroxyphenylethyleneglycol; 4-Hydroxyphenylacetylglutamic acid; p-Hydroxyphenylacetylglycine; 2-Hydroxyhepta-2,4-dienedioate; 2-Carboxy-2,3-dihydro-5,6-dihydroxyindole; 4-Hydroxyphenylethanol; Salidroside; Stizolobate; Stizolobinate; Hordenine; 2,4-Dihydroxyhept-2-enedioate; 3,4-Dihydroxyphenylpropanoate; Cysteinyldopa; Phaeomelanin; Eumelanin; 5,6-Indolequinone-2-carboxylic acid; (R)-3-(3,4-Dihydroxyphenyl)lactate

Related pathways
* Citrate cycle (TCA cycle); Phenylalanine metabolism; Phenylalanine, tyrosine and tryptophan biosynthesis; Pyruvate metabolism; Butanoate metabolism
